Nucleotide interconversion in Fructilactobacillus fructivorans
Subsystem of Lactobacillus fructivorans KCTC 3543 DSM 20203 (ModelSEED/AGORA2_models), a genome-scale metabolic model of Fructilactobacillus fructivorans. It holds 6 reactions and 4 genes.
The model file names no subsystems; reactions are grouped by the subsystem or pathway that their identifiers have in BiGG, VMH, KEGG or MetaCyc, so a group may be only a fragment of its pathway.

1. 2,3-Cyclic UMP 3-nucleotidohydrolase (23PDE2), EC 3.1.4.16
   2,3-cyclic UMP(1-) + H2O → 3-UMP(2-) + H+  (cytoplasm)
   Genes: FC73_RS05405 or FC73_RS05135

2. 2,3-Cyclic CMP 3-nucleotidohydrolase (23PDE4), EC 3.1.4.16
   2,3-Cyclic CMP + H2O → 3-cmp + H+  (cytoplasm)
   Genes: FC73_RS05405 or FC73_RS05135

3. 2,3-Cyclic AMP 3-nucleotidohydrolase (23PDE7), EC 3.1.4.16
   2,3-Cyclic AMP + H2O → 3-AMP(2-) + H+  (cytoplasm)
   Genes: FC73_RS05405 or FC73_RS05135

4. 2,3-Cyclic GMP 3-nucleotidohydrolase (23PDE9), EC 3.1.4.16
   2,3-Cyclic GMP + H2O → 3-GMP + H+  (cytoplasm)
   Genes: FC73_RS05135 or FC73_RS05405

5. ITPcytidine 5-phosphotransferase (CYTDK3), EC 2.7.4.14
   Cytidine + ITP(3-) → CMP + H+ + IDP(3-)  (cytoplasm)
   Genes: FC73_RS01160

6. UTPcytidine 5-phosphotransferase (CYTDK4), EC 2.7.1.48
   Cytidine + UTP → CMP + H+ + UDP  (cytoplasm)
   Genes: FC73_RS00635

Genes: FC73_RS05405, FC73_RS05135, FC73_RS01160, FC73_RS00635